SRR9274845.asm1 (Gibbons-Lab/2021_microbiome_course_data): Transport, Outer Membrane
Organism: an organism or community that the file does not name
35 reactions and 9 genes.
The model file names no subsystems; reactions are grouped by the subsystem or pathway that their identifiers have in BiGG, VMH, KEGG or MetaCyc, so a group may be only a fragment of its pathway.

reaction | equation | compartment | EC | gene rule | PMID
25DKGLCNtex: 2 5 diketo D gluconate transport via diffusion  extracellular to periplasm | 2,5-diketo-D-gluconate [extracellular space] ⇌ 2,5-diketo-D-gluconate [periplasm] | several | - | - | -
3MBtex: 3-methylbutanoic acid transport via diffusion (extracellular to periplasm) | 3-Methylbutanoic acid [extracellular space] ⇌ 3-Methylbutanoic acid [periplasm] | several | - | k141_98_3 | -
4HBZtex: 4-Hydroxybenzoate transport (extracellular) | 4-Hydroxybenzoate [extracellular space] ⇌ 4-Hydroxybenzoate [periplasm] | several | - | k141_98_3 | -
APCtex: Ampicilin transport  extracellular | Ampicillin [extracellular space] ⇌ Ampicillin [periplasm] | several | - | - | -
ASO4tex: Arsenate transporter (extracellular to periplasm) | Arsenate [extracellular space] ⇌ Arsenate [periplasm] | several | - | k141_98_3 | -
BZtex: Benzoate transport via diffusion (extracellular to periplasm) | Benzoate [extracellular space] ⇌ Benzoate [periplasm] | several | - | k141_98_3 | -
CARNtex: L Carnosine transport via diffusion  extracellular to periplasm | L-Carnosine [extracellular space] ⇌ L-Carnosine [periplasm] | several | - | - | -
CMtpp: Chloramphenicol transport via TolC system | Chloramphenicol [periplasm] + H+ [periplasm] → Chloramphenicol [extracellular space] + H+ [cytosol] | several | - | k141_123_81 or (k141_114_51 and k141_116_15) or (k141_116_15 and k141_74_58) or (k141_116_15 and k141_74_57 and k141_74_58) | -
COt_1: Co transport via diffusion (extracellular to periplasm) | Carbon monoxide [extracellular space] ⇌ Carbon monoxide [periplasm] | several | - | none (spontaneous) | -
CRO4tex: Cromate transport via diffusion (extracellular to periplasm) | Chromate [extracellular space] ⇌ Chromate [periplasm] | several | - | k141_98_3 | -
DADNtex: Deoxyadenosine transport via diffusion (extracellular to periplasm) | Deoxyadenosine [extracellular space] ⇌ Deoxyadenosine [periplasm] | several | - | - | -
DCYTtex: Deoxycytidine transport via diffusion (extracellular to periplasm) | Deoxycytidine [extracellular space] ⇌ Deoxycytidine [periplasm] | several | - | - | -
DOXRBCNtpp: Doxorubicin transport via TolC system | Doxorubicin [periplasm] + H+ [periplasm] → Doxorubicin [extracellular space] + H+ [cytosol] | several | - | (k141_114_51 and k141_116_15) or (k141_116_15 and k141_74_58) | -
DURItex: Deoxyuridine transport via diffusion (extracellular to periplasm) | Deoxyuridine [extracellular space] ⇌ Deoxyuridine [periplasm] | several | - | - | -
FE3DCITtonex: Ferric-dicitrate transport via ton system (extracellular) | Fe(III)dicitrate [extracellular space] + H+ [periplasm] → Fe(III)dicitrate [periplasm] + H+ [cytosol] | several | - | k141_78_21 | -
FEENTERtonex: Fe-enterobactin transport via ton system (extracellular) | Fe-enterobactin [extracellular space] + H+ [periplasm] → Fe-enterobactin [periplasm] + H+ [cytosol] | several | - | k141_124_7 | -
FUSAtpp: Fusidic acid transport via TolC system | Fusidic acid [periplasm] + H+ [periplasm] → Fusidic acid [extracellular space] + H+ [cytosol] | several | - | (k141_114_51 and k141_116_15) or (k141_116_15 and k141_74_58) | -
GUAtex: Guanine transport via diffusion (extracellular to periplasm) | Guanine [extracellular space] ⇌ Guanine [periplasm] | several | - | k141_98_3 | -
IND3ACtex: Indole 3 acetate transport  exterior | Indole 3 acetate [periplasm] ⇌ Indole 3 acetate [extracellular space] | several | - | - | -
METGLCURtex: 1-O-methyl-Beta-D-glucuronate via diffusion (extracellular) | 1-O-methyl-Beta-D-glucuronate [extracellular space] ⇌ 1-O-methyl-Beta-D-glucuronate [periplasm] | several | - | - | -
M_Xylt1: M xylene  outer membrane porin transport | M-Xylene [extracellular space] ⇌ M-Xylene [periplasm] | several | - | - | -
N2tex: Nitrogen exchange, diffusion (extra-organism to periplasm) | Nitrogen [extracellular space] ⇌ Nitrogen [periplasm] | several | - | k141_98_3 | -
OXFOtex: Oxalate:Formate antiporter (extracellular to periplasm) | Oxalate [extracellular space] ⇌ Oxalate [periplasm] | several | - | k141_98_3 | -
PPOHtex: Propanol transport via diffusion (extracellular to periplasm) | 1-Propanol [extracellular space] ⇌ 1-Propanol [periplasm] | several | - | k141_98_3 | -
PTAtex: Pentanoate transport via diffusion (extracellular to periplasm) | Pentanoate [extracellular space] ⇌ Pentanoate [periplasm] | several | - | k141_98_3 | -
P_Xylt1: P xylene  outer membrane porin transport | P-methyltoluene [extracellular space] ⇌ P-methyltoluene [periplasm] | several | - | - | -
SALCHS4FEtonex: Salmochelin S4 Fe III transport via ton system extracellular | H+ [periplasm] + Salmochelin-S4-Fe-III [extracellular space] → H+ [cytosol] + Salmochelin-S4-Fe-III [periplasm] | several | - | k141_124_7 or k141_98_10 | -
TNTtex: Trinitrotoluene transport via diffusion  extracellular to periplasm  irreversible | 2 4 6 Trinitrotoluene [extracellular space] → 2 4 6 Trinitrotoluene [periplasm] | several | - | - | -
TOLtex: Toluene  outer membrane porin transport | Toluene [extracellular space] ⇌ Toluene [periplasm] | several | - | k141_98_3 | -
TTRCYCtpp: Tetracycline transport via TolC system | H+ [periplasm] + Tetracycline [periplasm] → H+ [cytosol] + Tetracycline [extracellular space] | several | - | k141_123_81 or (k141_114_51 and k141_116_15) or (k141_116_15 and k141_74_58) or (k141_116_15 and k141_74_57 and k141_74_58) | -
URItex: Uridine transport via diffusion (extracellular to periplasm) | Uridine [extracellular space] ⇌ Uridine [periplasm] | several | - | - | -
NOVBCNtex: Novobiocin transport via diffusion (extracellular to periplasm) | Novobiocin [extracellular space] ⇌ Novobiocin [periplasm] | several | - | none (spontaneous) | -
NOVBCNtpp: Novobiocin transport via TolC system | H+ [periplasm] + Novobiocin [periplasm] → H+ [cytosol] + Novobiocin [extracellular space] | several | - | (k141_114_51 and k141_116_15) or (k141_116_15 and k141_74_58) | -
PHEMEtiex: Protoheme transport irreversible out via diffusion (periplasm to extracellular) | Protoheme [periplasm] → Protoheme [extracellular space] | several | - | - | -
PHEMEtonex: Heme ton dependend transport system  extracellular to periplasm | H+ [periplasm] + Protoheme [extracellular space] → H+ [cytosol] + Protoheme [periplasm] | several | - | k141_78_21 | -